One subsystem of AGORA2 Streptococcus agalactiae GB00018, a genome-scale metabolic model of Streptococcus agalactiae GB00018, version 2.01: 5 reactions and 11 genes.

- S-Alkyl-L-cysteine S-oxide <-> 2-aminoacrylic acid + Alkyl sulfenate in the cytosol. S-Alkyl-L-cysteine S-oxide alkyl-sulfenate-lyase, encoded by SAG0304_RS118775 or WP_000568323.1.
- 2 Aryl thiol + Hydroperoxide <-> Water + alcohol + Oxidized thiol-containing reductant (R-S-S-R) in the cytosol. thiol-containing-reductant:hydroperoxide oxidoreductase, encoded by WP_000060540.1.
- Acetoacetate + Coenzyme M + Nicotinamide adenine dinucleotide phosphate <-> Carbon dioxide + Nicotinamide adenine dinucleotide phosphate - reduced + 2-(2-Oxopropylthio)ethanesulfonate in the cytosol. 2-mercaptoethanesulfonate,acetoacetate:NADP+ oxidoreductase, encoded by WP_000272351.1.
- proton + Nicotinamide adenine dinucleotide phosphate - reduced + Oxidized thioredoxin <-> Nicotinamide adenine dinucleotide phosphate + Reduced thioredoxin in the cytosol. Thioredoxin reductase (EC 1.8.1.9), encoded by SAG0304_RS115195 or SAG0304_RS115510.
- 2 Reduced glutathione + thiosulfate(2-) <-> Oxidized glutathione + Hydrogen sulfide + Sulfite in the cytosol. Thiosulfate thiol sulfurtransferase, encoded by WP_000173346.1 or WP_000863499.1 or WP_000639602.1 or WP_000638895.1 or SAG0304_RS110360.

Subsystem: Sulfur metabolism